Lactobacillus rhamnosus MTCC 5462 (Tjmoutinho/Lactobacillus): Taurine and hypotaurine metabolism
Organism: Lacticaseibacillus rhamnosus MTCC 5462
3 reactions and 9 genes.
The model file names no subsystems; reactions are grouped by the subsystem or pathway that their identifiers have in BiGG, VMH, KEGG or MetaCyc, so a group may be only a fragment of its pathway.

reaction | equation | compartment | EC | gene rule | PMID
rxn00225_c: ATP:acetate phosphotransferase | ATP + Acetate ⇌ ADP + Acetylphosphate | cytosol | 2.7.2.1, 2.7.2.15 | 947828_._9_._peg_._1003 or 947828_._9_._peg_._3472 or 947828_._9_._peg_._3482 or 947828_._9_._peg_._3483 or 947828_._9_._peg_._997 or 947828_._9_._peg_._998 | -
rxn00173_c: acetyl-CoA:phosphate acetyltransferase | Phosphate + Acetyl-CoA ⇌ CoA + Acetylphosphate | cytosol | 2.3.1.8 | 947828_._9_._peg_._3099 or 947828_._9_._peg_._3100 | -
rxn14301_c: L-arginine:taurine amidinotransferase | L-Arginine + Taurine ⇌ Ornithine + Taurocyamine | cytosol | 2.1.4.1 | 947828_._9_._peg_._1811 | -

Genes: 947828_._9_._peg_._1003, 947828_._9_._peg_._3472, 947828_._9_._peg_._3482, 947828_._9_._peg_._3483, 947828_._9_._peg_._997, 947828_._9_._peg_._998, 947828_._9_._peg_._1811, 947828_._9_._peg_._3099, 947828_._9_._peg_._3100